Peptide metabolism in Bacillus subtilis subsp spizizenii str W23
Subsystem of AGORA2 Bacillus subtilis subsp spizizenii str W23, a genome-scale metabolic model of Bacillus subtilis subsp spizizenii str W23, version 2.01. It holds 18 reactions and 4 genes.

reaction | equation | compartment | EC | gene rule | PMID
Hydrolysis of L-alanyl-L-aspartate | L-alanyl-L-aspartate + H2O <=> L-alanine + L-aspartate | cytosol | 3.4.11.23 | (BSUW23_RS00795 or BSUW23_RS04105) or BSUW23_RS15885 or BSUW23_RS12290 | -
Hydrolysis of L-alanyl-L-glutamine | L-alanyl-L-glutamine + H2O <=> L-alanine + L-glutamine | cytosol | 3.4.11.23 | (BSUW23_RS04105 or BSUW23_RS00795) or BSUW23_RS15885 or BSUW23_RS12290 | -
Hydrolysis of L-alanyl-L-glutamate | L-alanyl-L-glutamate + H2O <=> L-alanine + L-glutamate | cytosol | 3.4.11.23 | (BSUW23_RS04105 or BSUW23_RS00795) or BSUW23_RS15885 or BSUW23_RS12290 | -
Hydrolysis of L-alanylglycine | L-alanylglycine + H2O <=> L-alanine + Glycine | cytosol | 3.4.11.23 | (BSUW23_RS04105 or BSUW23_RS00795) or BSUW23_RS15885 or BSUW23_RS12290 | -
Hydrolysis of L-alanyl-L-histidine | L-alanyl-L-histidine + H2O <=> L-alanine + L-histidine | cytosol | 3.4.11.23 | (BSUW23_RS04105 or BSUW23_RS00795) or BSUW23_RS15885 or BSUW23_RS12290 | -
Hydrolysis of L-alanyl-L-leucine | L-alanyl-L-leucine + H2O <=> L-alanine + L-leucine | cytosol | 3.4.11.23 | (BSUW23_RS00795 or BSUW23_RS04105) or BSUW23_RS15885 or BSUW23_RS12290 | -
Hydrolysis of L-alanyl-L-threonine | L-alanyl-L-threonine + H2O <=> L-alanine + L-threonine | cytosol | 3.4.11.23 | (BSUW23_RS00795 or BSUW23_RS04105) or BSUW23_RS15885 or BSUW23_RS12290 | -
Hydrolysis of L-methionyl-L-alanine | H2O + L-methionyl-L-alanine <=> L-alanine + L-methionine | cytosol | 3.4.11.23 | (BSUW23_RS04105 or BSUW23_RS00795) or BSUW23_RS15885 or BSUW23_RS12290 | -
Hydrolysis of Glycyl-L-methionine | Glycyl-L-methionine + H2O <=> Glycine + L-methionine | cytosol | 3.4.11.23 | (BSUW23_RS04105 or BSUW23_RS00795) or BSUW23_RS15885 or BSUW23_RS12290 | -
Hydrolysis of Glycyl-L-asparagine | Glycyl-L-asparagine + H2O <=> L-asparagine + Glycine | cytosol | 3.4.11.23 | (BSUW23_RS04105 or BSUW23_RS00795) or BSUW23_RS15885 or BSUW23_RS12290 | -
Hydrolysis of Glycyl-L-aspartate | Glycyl-L-aspartate + H2O <=> L-aspartate + Glycine | cytosol | 3.4.11.23 | (BSUW23_RS04105 or BSUW23_RS00795) or BSUW23_RS15885 or BSUW23_RS12290 | -
Hydrolysis of Glycyl-L-glutamine | Glycyl-L-glutamine + H2O <=> L-glutamine + Glycine | cytosol | 3.4.11.23 | (BSUW23_RS00795 or BSUW23_RS04105) or BSUW23_RS15885 or BSUW23_RS12290 | -
Hydrolysis of Glycyl-L-glutamate | Glycyl-L-glutamate + H2O <=> L-glutamate + Glycine | cytosol | 3.4.11.23 | (BSUW23_RS04105 or BSUW23_RS00795) or BSUW23_RS15885 or BSUW23_RS12290 | -
Hydrolysis of Glycylleucine | Glycylleucine + H2O <=> Glycine + L-leucine | cytosol | 3.4.11.2 | (BSUW23_RS04105 or BSUW23_RS00795) or BSUW23_RS15885 or BSUW23_RS12290 | -
Hydrolysis of Glycylphenylalanine | Glycylphenylalanine + H2O <=> Glycine + L-phenylalanine | cytosol | 3.4.11.2 | (BSUW23_RS04105 or BSUW23_RS00795) or BSUW23_RS15885 or BSUW23_RS12290 | -
Hydrolysis of Prolylglycine | Glycylproline + H2O <=> Glycine + L-proline | cytosol | 3.4.13.18 | (BSUW23_RS00795 or BSUW23_RS04105) or BSUW23_RS15885 or BSUW23_RS12290 | -
Hydrolysis of Glycyl-L-tyrosine | Glycyl-L-tyrosine + H2O <=> Glycine + L-tyrosine | cytosol | 3.4.11.23 | (BSUW23_RS04105 or BSUW23_RS00795) or BSUW23_RS15885 or BSUW23_RS12290 | -
Gly-Cys aminopeptidase | Gly-Cys + H2O => L-cysteine + Glycine | cytosol | - | (BSUW23_RS04105 or BSUW23_RS00795) or BSUW23_RS15885 or BSUW23_RS12290 | -

Genes: BSUW23_RS00795, BSUW23_RS04105, BSUW23_RS15885, BSUW23_RS12290